One subsystem of C_difficile_630 (cumbof/muODE), a genome-scale metabolic model of an organism or community that the file does not name: 5 reactions and 1 gene.

1. GTP 7,8-8,9-dihydrolase, EC 3.5.4.16
   H2O + GTP → 2 H+ + Formate + 7,8-Dihydroneopterin 3'-triphosphate  (cytosol)
   Genes: NC_009089_1_1494

2. formamidopyrimidine nucleoside triphosphate amidohydrolase, EC 3.5.4.16
   H2O + Formamidopyrimidine nucleoside triphosphate ⇌ H+ + Formate + 2,5-Diaminopyrimidine nucleoside triphosphate  (cytosol)
   Genes: NC_009089_1_1494

3. 2,5-Diaminopyrimidine nucleoside triphosphate mutase, EC 3.5.4.16
   2,5-Diaminopyrimidine nucleoside triphosphate ⇌ 2,5-Diamino-6-(5'-triphosphoryl-3',4'-trihydroxy-2'-oxopentyl)- amino-4-oxopyrimidine  (cytosol)
   Genes: NC_009089_1_1494

4. 2-Amino-4-hydroxy-6-(erythro-1,2,3-trihydroxypropyl) dihydropteridine triphosphate hydrolase, EC 3.5.4.16
   2,5-Diamino-6-(5'-triphosphoryl-3',4'-trihydroxy-2'-oxopentyl)- amino-4-oxopyrimidine → H2O + 7,8-Dihydroneopterin 3'-triphosphate  (cytosol)
   Genes: NC_009089_1_1494

5. GTP 8,9-hydrolase, EC 3.5.4.16
   H2O + GTP → H+ + Formamidopyrimidine nucleoside triphosphate  (cytosol)
   Genes: NC_009089_1_1494

Subsystem: tetrahydromonapterin biosynthesis